One subsystem of Lactobacillus casei LcY (Tjmoutinho/Lactobacillus), a genome-scale metabolic model of Lacticaseibacillus casei LcY: 3 reactions and 2 genes.
The model file names no subsystems; reactions are grouped by the subsystem or pathway that their identifiers have in BiGG, VMH, KEGG or MetaCyc, so a group may be only a fragment of its pathway.

1. ATP:riboflavin 5'-phosphotransferase, EC 2.7.1.26
   ATP + Riboflavin ⇌ ADP + FMN + H+  (cytosol)
   Genes: 1321951_._5_._peg_._1729 and 1321951_._5_._peg_._1729

2. ATP:FMN adenylyltransferase, EC 2.7.7.2
   ATP + FMN → PPi + FAD  (cytosol)
   Genes: 1321951_._5_._peg_._1729 and 1321951_._5_._peg_._1729

3. 2,5-Diamino-6-hydroxy-4-(5-phosphoribosylamino)-pyrimidine 2-aminohydrolase, EC 3.5.4.26
   H2O + H+ + 2,5-Diamino-6-(5'-phosphoribosylamino)-4-pyrimidineone → NH3 + 5-Amino-6--5-phosphoribosylaminouracil  (cytosol)
   Genes: 1321951_._5_._peg_._1294

Subsystem: Riboflavin metabolism